iLF82_1304 (pascalaldo/bigg_models_data): Reactions with no subsystem
Organism: an organism or community that the file does not name
26 reactions and 29 genes.

1. diguanylate cyclase (DGUNC)
   2 GTP -> cyclic diguanosine monophosphate + 2 Diphosphate  (cytosol)
   Genes: dgc6 or dgc1 or dgc2 or dgc7 or yedQ or dgc3 or dgc4 or dgc5

2. 6 deoxy 5 ketofructose 1 phosphate synthase 2 (from fdp) (DKFPS2), EC 2.2.1.11
   Methylglyoxal + D-Fructose 1,6-bisphosphate -> Glyceraldehyde 3-phosphate + 6-deoxy-5-ketofructose 1-phosphate  (cytosol)
   Genes: fbp2

3. LPS heptose kinase II (LPS core synthesis) (HEPK2)
   heptosyl-phospho-heptosyl-heptosyl-kdo2-lipidA + ATP -> phospho-heptosyl-phospho-heptosyl-heptosyl-kdo2-lipidA + H+ + ADP  (cytosol)
   Genes: rfaY

4. glucosyltransferase II (LPS core synthesis) (GLCTR2)
   galactosyl-glucosyl-inner core oligosaccharide lipid A + UDPglucose -> H+ + glucosyl-galactosyl-glucosyl-inner core oligosaccharide lipid A + UDP  (cytosol)
   Genes: rfaI

5. glucosyltransferase III (LPS core synthesis) (GLCTR3)
   UDPglucose + glucosyl-galactosyl-glucosyl-inner core oligosaccharide lipid A -> H+ + glucosyl-glucosyl-galactosyl-glucosyl-inner core oligosaccharide lipid A + UDP  (cytosol)
   Genes: LF82_560

6. 2,3-dehydroadipyl-CoA hydratase (DHACOAH), EC 4.2.1.17
   2,3-dehydroadipyl-CoA + H2O -> (3S)-3-Hydroxyadipyl-CoA  (cytosol)
   Genes: fadB or fadJ

7. L-sorbosone dehydrogenase (SBDH)
   D-Sorbitol 6-phosphate + Nicotinamide adenine dinucleotide phosphate -> Sorbose 1-phosphate + Nicotinamide adenine dinucleotide phosphate - reduced + H+  (cytosol)
   Genes: LF82_632

8. Aminoacetaldehyde oxidation (ALDD31)
   H2O + Nicotinamide adenine dinucleotide + Aminoacetaldehyde -> 2 H+ + Nicotinamide adenine dinucleotide - reduced + Glycine  (cytosol)
   Genes: LF82_0065

9. E. coli biomass objective function (iJO1366) - WT - with 53.95 GAM estimate (Ec_biomass_iJO1366_WT_53p95M)
   0.282306 L-Isoleucine [cytosol] + 0.234232 L-Aspartate [cytosol] + 0.000223 Riboflavin [cytosol] + 0.000223 S-Adenosyl-L-methionine [cytosol] + 4.5e-05 Nicotinamide adenine dinucleotide - reduced [cytosol] + 0.005707 Phosphatidylglycerol (dihexadecanoyl, n-C16:0) [cytosol] + 0.000168 Coenzyme A [cytosol] + 0.180021 L-Phenylalanine [cytosol] + 0.012379 Ammonium [cytosol] + 0.000223 Reduced glutathione [cytosol] + 0.000116 bis-molybdopterin guanine dinucleotide [cytosol] + 0.246506 L-Threonine [cytosol] + 0.005381 two linked disacharide tetrapeptide murein units (uncrosslinked, middle of chain) [periplasm] + 0.004952 Chloride [cytosol] + 54.12 ATP [cytosol] + 2e-06 Biotin [cytosol] + 0.000223 Protoheme [cytosol] + 0.000223 Siroheme [cytosol] + 0.001787 Nicotinamide adenine dinucleotide [cytosol] + 0.437778 L-Leucine [cytosol] + 0.333448 L-Lysine [cytosol] + 0.00229 cardiolipin (tetrahexadec-9-enoyl, n-C16:1) [periplasm] + 0.000223 2-Demethylmenaquinol 8 [cytosol] + 0.024732 phosphatidylethanolamine (dihexadec-9enoyl, n-C16:1) [periplasm] + 0.007428 Fe3+ [cytosol] + 0.024805 dATP [cytosol] + 0.214798 L-Proline [cytosol] + 0.03327 Putrescine [cytosol] + 0.234232 L-Asparagine [cytosol] + 0.000335 Nicotinamide adenine dinucleotide phosphate - reduced [cytosol] + 0.149336 L-Methionine [cytosol] + 0.000223 Adenosylcobalamin [cytosol] + 0.000605 two disacharide linked murein units, tripeptide crosslinked tetrapeptide (A2pm->D-ala) (middle of chain) [periplasm] + 0.000307 nickel [cytosol] + 0.129799 CTP [cytosol] + 0.025612 dGTP [cytosol] + 0.000112 Nicotinamide adenine dinucleotide phosphate [cytosol] + 0.000674 Cu2+ [cytosol] + 0.28742 L-Arginine [cytosol] + 0.000223 Pyridoxal 5'-phosphate [cytosol] + 0.133993 L-Tyrosine [cytosol] + 0.000223 10-Formyltetrahydrofolate [cytosol] + 0.00118 cardiolipin (tetraoctadec-11-enoyl, n-C18:1) [periplasm] + 0.140101 UTP [cytosol] + 0.055234 L-Tryptophan [cytosol] + 0.001345 two linked disacharide tripeptide murein units (uncrosslinked, middle of chain) [periplasm] + 0.006388 Fe2+ [cytosol] + 0.024805 dTTP [cytosol] + 48.7529 H2O [cytosol] + 0.000223 5,10-Methylenetetrahydrofolate [cytosol] + 0.001961 Phosphatidylglycerol (dioctadec-11-enoyl, n-C18:1) [periplasm] + 0.499149 L-Alanine [cytosol] + 0.255712 L-Glutamate [cytosol] + 0.004126 Sulfate [cytosol] + 0.000248 [4Fe-4S] iron-sulfur cluster [cytosol] + 2.4e-05 Co2+ [cytosol] + 0.18569 potassium [cytosol] + 0.000223 Enterochelin [cytosol] + 0.008151 core oligosaccharide lipid A [extracellular space] + 0.000223 5-Methyltetrahydrofolate [cytosol] + 9.8e-05 Succinyl-CoA [cytosol] + 0.000223 Ubiquinol-8 [cytosol] + 0.000673 three disacharide linked murein units (tetrapeptide crosslinked tetrapeptide (A2pm->D-ala) & tetrapeptide corsslinked tetrapeptide (A2pm->D-ala)) (middle of chain) [periplasm] + 0.002288 Phosphatidylglycerol (dioctadec-11-enoyl, n-C18:1) [cytosol] + 0.000223 Flavin adenine dinucleotide oxidized [cytosol] + 0.000223 Heme O [cytosol] + 0.255712 L-Glutamine [cytosol] + 0.008253 magnesium [cytosol] + 0.004952 Calcium [cytosol] + 7e-06 Molybdate [cytosol] + 0.009618 phosphatidylethanolamine (dihexadec-9enoyl, n-C16:1) [cytosol] + 0.092056 L-Histidine [cytosol] + 0.031798 phosphatidylethanolamine (dihexadecanoyl, n-C16:0) [periplasm] + 0.000223 5,6,7,8-Tetrahydrofolate [cytosol] + 0.004892 Phosphatidylglycerol (dihexadecanoyl, n-C16:0) [periplasm] + 0.209121 GTP [cytosol] + 0.006744 Spermidine [cytosol] + 0.004439 Phosphatidylglycerol (dihexadec-9-enoyl, n-C16:1) [cytosol] + 5.5e-05 Undecaprenyl diphosphate [cytosol] + 0.209684 L-Serine [cytosol] + 0.000658 Mn2+ [cytosol] + 0.000279 Acetyl-CoA [cytosol] + 3e-06 lipoate (protein bound) [cytosol] + 0.000223 chorismate [cytosol] + 0.025612 dCTP [cytosol] + 3.1e-05 Malonyl-CoA [cytosol] + 0.012366 phosphatidylethanolamine (dihexadecanoyl, n-C16:0) [cytosol] + 7e-06 molybdopterin guanine dinucleotide [cytosol] + 0.088988 L-Cysteine [cytosol] + 2.5e-05 [2Fe-2S] iron-sulfur cluster [cytosol] + 0.000324 Zinc [cytosol] + 0.002944 cardiolipin (tetrahexadecanoyl, n-C16:0) [periplasm] + 0.595297 Glycine [cytosol] + 0.012747 phosphatidylethanolamine (dioctadec-11-enoyl, n-C18:1) [periplasm] + 0.000223 Menaquinol 8 [cytosol] + 0.003805 Phosphatidylglycerol (dihexadec-9-enoyl, n-C16:1) [periplasm] + 0.411184 L-Valine [cytosol] + 0.154187 Glycogen [cytosol] + 0.005448 two disacharide linked murein units, tetrapeptide corsslinked tetrapeptide (A2pm->D-ala) (middle of chain) [periplasm] + 0.004957 phosphatidylethanolamine (dioctadec-11-enoyl, n-C18:1) [cytosol] + 0.000223 Thiamine diphosphate [cytosol] + 7e-06 molybdopterin cytosine dinucleotide [cytosol] -> 0.749831 Diphosphate [cytosol] + 53.95 ADP [cytosol] + 53.95 H+ [cytosol] + 53.9459 Phosphate [cytosol]

10. E. coli biomass objective function (iJO1366) - core - with 53.95 GAM estimate (Ec_biomass_iJO1366_core_53p95M)
   0.241055 L-Aspartate [cytosol] + 0.000223 Riboflavin [cytosol] + 0.000223 S-Adenosyl-L-methionine [cytosol] + 0.000576 Coenzyme A [cytosol] + 0.513689 L-Alanine [cytosol] + 0.013013 Ammonium [cytosol] + 0.000122 bis-molybdopterin guanine dinucleotide [cytosol] + 0.253687 L-Threonine [cytosol] + 0.017868 phosphatidylethanolamine (dihexadecanoyl, n-C16:0) [cytosol] + 54.1248 ATP [cytosol] + 2e-06 Biotin [cytosol] + 0.000223 Protoheme [cytosol] + 0.000223 Siroheme [cytosol] + 0.001831 Nicotinamide adenine dinucleotide [cytosol] + 0.450531 L-Leucine [cytosol] + 0.343161 L-Lysine [cytosol] + 0.026166 dATP [cytosol] + 0.221055 L-Proline [cytosol] + 0.241055 L-Asparagine [cytosol] + 0.027017 dGTP [cytosol] + 0.153686 L-Methionine [cytosol] + 0.000223 5,10-Methylenetetrahydrofolate [cytosol] + 0.000323 nickel [cytosol] + 0.026166 dTTP [cytosol] + 0.000223 5,6,7,8-Tetrahydrofolate [cytosol] + 0.000709 Cu2+ [cytosol] + 0.295792 L-Arginine [cytosol] + 0.000223 Pyridoxal 5'-phosphate [cytosol] + 0.137896 L-Tyrosine [cytosol] + 0.000223 10-Formyltetrahydrofolate [cytosol] + 0.612638 Glycine [cytosol] + 0.02106 phosphatidylethanolamine (dihexadec-9enoyl, n-C16:1) [periplasm] + 48.6015 H2O [cytosol] + 0.290529 L-Isoleucine [cytosol] + 0.185265 L-Phenylalanine [cytosol] + 0.26316 L-Glutamate [cytosol] + 0.004338 Sulfate [cytosol] + 0.00026 [4Fe-4S] iron-sulfur cluster [cytosol] + 2.5e-05 Co2+ [cytosol] + 0.195193 potassium [cytosol] + 0.133508 CTP [cytosol] + 0.000341 Zinc [cytosol] + 0.215096 GTP [cytosol] + 0.000691 Mn2+ [cytosol] + 0.26316 L-Glutamine [cytosol] + 0.09158 L-Cysteine [cytosol] + 0.005205 Calcium [cytosol] + 7e-06 Molybdate [cytosol] + 0.054154 phosphatidylethanolamine (dihexadec-9enoyl, n-C16:1) [cytosol] + 0.094738 L-Histidine [cytosol] + 0.045946 phosphatidylethanolamine (dihexadecanoyl, n-C16:0) [periplasm] + 0.000447 Nicotinamide adenine dinucleotide phosphate [cytosol] + 0.000223 Flavin adenine dinucleotide oxidized [cytosol] + 0.000223 2-Octaprenyl-6-hydroxyphenol [cytosol] + 0.215792 L-Serine [cytosol] + 0.007808 Fe3+ [cytosol] + 0.027017 dCTP [cytosol] + 0.005205 Chloride [cytosol] + 0.013894 two disacharide linked murein units, pentapeptide crosslinked tetrapeptide (A2pm->D-ala) (middle of chain) [periplasm] + 0.008675 magnesium [cytosol] + 0.144104 UTP [cytosol] + 2.6e-05 [2Fe-2S] iron-sulfur cluster [cytosol] + 0.019456 KDO(2)-lipid IV(A) [extracellular space] + 0.056843 L-Tryptophan [cytosol] + 5.5e-05 Undecaprenyl diphosphate [cytosol] + 0.423162 L-Valine [cytosol] + 0.006715 Fe2+ [cytosol] + 0.000223 Thiamine diphosphate [cytosol] -> 53.95 ADP [cytosol] + 0.773903 Diphosphate [cytosol] + 53.95 H+ [cytosol] + 53.9457 Phosphate [cytosol]

11. glyoxylate oxidase (GLXO1)
   H2O + Glyoxylate + Nicotinamide adenine dinucleotide -> 2 H+ + Nicotinamide adenine dinucleotide - reduced + Oxalate  (cytosol)
   Genes: LF82_0065

12. 4-Aminobutyraldehyde:NAD+ oxidoreductase (4ABUTD), EC 1.2.1, 1.2.1.3
   H2O + 4-Aminobutanal + Nicotinamide adenine dinucleotide phosphate -> Nicotinamide adenine dinucleotide phosphate - reduced + 2 H+ + 4-Aminobutanoate  (cytosol)
   Genes: LF82_0065

13. D-Glyceraldehyde dehydrogenase (GLYALDDr), EC 1.2.1.3
   H2O + Nicotinamide adenine dinucleotide + D-Glyceraldehyde -> 2 H+ + Nicotinamide adenine dinucleotide - reduced + (R)-Glycerate  (cytosol)
   Genes: LF82_0065

14. Nicotinate D-ribonucleotide synthase (ATP) (NICRNS), EC 2.7.1.173
   Nicotinate D-ribonucleoside + ATP -> Nicotinate D-ribonucleotide + H+ + ADP  (cytosol)
   Genes: (LF82_624) or (LF82_623) or (LF82_626)

15. URFGTT, EC 2.1.1.163, 2.1.1.201
   S-Adenosyl-L-methionine + 2-Octaprenyl-6-methoxy-1,4-benzoquinone -> S-Adenosyl-L-homocysteine + 2-Octaprenyl-3-methyl-6-methoxy-1,4-benzoquinone + H+  (cytosol)
   Genes: LF82_2350

16. Arabino-3-hexulose-6-P Isomerase (AH6PI)
   Arabino-3-hexulose-6-P -> D-Fructose 6-phosphate  (cytosol)
   Genes: LF82_319

17. Nicotinamide ribonucleotide phosphohydrolase (NMNHYD), EC 3.1.3.-, 3.1.3.5
   H2O + NMN -> N-Ribosylnicotinamide + Phosphate  (cytosol)
   Genes: (LF82_624) or (LF82_623) or (LF82_626)

18. glycerol-3-phosphate cytidylyltransferase (G3PCT), EC 2.7.7.39
   H+ + CTP + Glycerol 3-phosphate -> Diphosphate + CDPglycerol  (cytosol)
   Genes: LF82_472

19. 3-hydroxyisobutyryl-CoA hydrolase (3HBCOAHL), EC 3.1.2.4
   H2O + (S)-3-Hydroxyisobutyryl-CoA -> Coenzyme A + H+ + 3-Hydroxy-2-methylpropanoate  (cytosol)
   Genes: LF82_709

20. (S)-Malate:(acceptor) oxidoreductase (DMALRED), EC 1.1.5.4
   L-Malate + Flavin adenine dinucleotide oxidized -> Flavin adenine dinucleotide reduced + Oxaloacetate  (cytosol)
   Genes: LF82_1386

21. aldehyde dehydrogenase (acetaldehyde, NAD) (ALDD2x), EC 1.2.1.3, 1.2.1.5
   Nicotinamide adenine dinucleotide + Acetaldehyde + H2O -> Acetate + 2 H+ + Nicotinamide adenine dinucleotide - reduced  (cytosol)
   Genes: LF82_0065

22. Imidazole acetaldeyde dehydrogenase (IMACTD), EC 1.2.1.3
   H2O + Imidazole-4-acetaldehyde + Nicotinamide adenine dinucleotide -> Imidazole-4-acetate + Nicotinamide adenine dinucleotide - reduced + 2 H+  (cytosol)
   Genes: LF82_0065

23. S-adenosylmethione:2-demethylmenaquinone methyltransferase (AMMQT8_2)
   2-Demethylmenaquinone 8 + S-Adenosyl-L-methionine -> Menaquinone 8 + S-Adenosyl-L-homocysteine + H+  (cytosol)
   Genes: LF82_2350

24. Pyruvate dehydrogenase (dihydrolipoamide dehydrogenase) reversible (PDHcr), EC 1.8.1, 1.8.1.4
   Dihydrolipoamide + Nicotinamide adenine dinucleotide -> Nicotinamide adenine dinucleotide - reduced + H+ + Lipoamide  (cytosol)
   Genes: LF82_642

25. cellobiose transport via PEP:Pyr PTS (CELLBpts)
   Phosphoenolpyruvate [cytosol] + cellobiose [extracellular space] -> Pyruvate [periplasm] + 6-Phospho-beta-D-glucosyl-(1,4)-D-glucose [cytosol]
   Genes: (LF82_257) or (LF82_0290 and LF82_256)

26. lysine 2,3-aminomutase (LYSAM), EC 5.4.3.2
   L-Lysine -> (3S)-3,6-Diaminohexanoate  (cytosol)
   Genes: LF82_3453

Genes: dgc6, dgc1, dgc2, dgc7, yedQ, dgc3, dgc4, dgc5, fbp2, rfaY, rfaI, fadB, fadJ, LF82_632, LF82_0065, LF82_560, LF82_624, LF82_623, LF82_626, LF82_2350, LF82_319, LF82_472, LF82_709, LF82_1386, LF82_642, LF82_257, LF82_0290, LF82_256, LF82_3453